Treponema_bryantii_NK4A124_[TrebryNK4A124_FD]-draft (thh32/MiMiC2): acetate conversion to acetyl-CoA
Organism: Treponema bryantii NK4A124
3 reactions and 2 genes.

reaction | equation | compartment | EC | gene rule | PMID
Acetate:CoA ligase (AMP-forming) | ATP + CoA + Acetate -> H+ + AMP + PPi + Acetyl-CoA | cytosol | 6.2.1.1 | scaffold00008_129241_127694 or scaffold00009_126757_125171 | -
ATP:acetate adenylyltransferase | ATP + Acetate -> PPi + Acetyl adenylate | cytosol | 6.2.1.1 | scaffold00008_129241_127694 or scaffold00009_126757_125171 | -
acetyl adenylate:CoA acetyltransferase | CoA + Acetyl adenylate -> H+ + AMP + Acetyl-CoA | cytosol | 6.2.1.1 | scaffold00008_129241_127694 or scaffold00009_126757_125171 | -